One subsystem of AGORA2 Streptococcus agalactiae GB00924, a genome-scale metabolic model of Streptococcus agalactiae GB00924, version 2.01: 19 reactions and 29 genes.

reaction | equation | compartment | EC | gene rule | PMID
Hexosaminidase | N,N-diacetylchitobiose + H2O ⇌ 2 N-acetyl-D-glucosamine | cytosol | 3.2.1.52 | SAG0361_RS116265 | -
N-Acetylglucosamine Kinase | N-acetyl-D-glucosamine + ATP → N-acetyl-D-glucosamine 6-phosphate(2-) + ADP + H+ | cytosol | 2.7.1.59 | - | -
Phosphoacetylglucosamine Mutase | N-acetyl-D-glucosamine 6-phosphate(2-) ⇌ N-Acetyl-D-glucosamine 1-phosphate | cytosol | 5.4.2.3 | SAG0361_RS110760 or SAG0361_RS115145 or WP_000077184.1 or WP_000385649.1 or SAG0361_RS119815 or WP_000385648.1 | -
UDP-N-Acetylglucosamine Diphosphorylase | N-Acetyl-D-glucosamine 1-phosphate + H+ + UTP → Diphosphate + UDP-N-acetyl-alpha-D-glucosamine(2-) | cytosol | 2.7.7.23 | 1154952.3.1748_5_4.peg | -
UDP-N-acetylglucosamine 2-epimerase | UDP-N-acetyl-alpha-D-glucosamine(2-) ⇌ UDP-N-acetyl-D-mannosamine | cytosol | 5.1.3.14 | SAG0361_RS110870 or WP_000717639.1 | -
beta-1,4-N-acetylmannosaminyltransferase | UDP-N-acetyl-D-mannosamine + Undecaprenyl diphospho N-acetyl-glucosamine ⇌ N-Acetyl-beta-D-mannosaminyl-1,4-N-acetyl-D- glucosaminyldiphosphoundecaprenol + H+ + UDP | cytosol | 2.4.1.187 | - | -
UDP-N-acetyl-D-glucosamine 2-epimerase (Hydrolysis) | H2O + UDP-N-acetyl-alpha-D-glucosamine(2-) ⇌ N-acetyl-D-mannosamine + H+ + UDP | cytosol | 3.2.1.183, 5.1.3.14, 5.1.3.7 | WP_000717639.1 or SAG0361_RS110870 | -
N-acetylneuraminate synthase | N-acetyl-D-mannosamine + H2O + Phosphoenolpyruvate → N-acetylneuraminate + phosphate | cytosol | 2.5.1.56, 4.1.3.19 | (WP_000262516.1 or SAG0361_RS110865) or WP_000578149.1 | -
N-Acetylneuraminate lyase | N-acetylneuraminate → N-acetyl-D-mannosamine + Pyruvate | cytosol | 4.1.3.3 | (WP_000654092.1 or SAG0361_RS114705) or (SAG0361_RS114705 or WP_000654092.1) | -
N-Acetyl-D-Mannosamine Kinase | N-acetyl-D-mannosamine + ATP → N-acetyl-D-mannosamine 6-phosphate(2-) + ADP + H+ | cytosol | 2.7.1.60 | SAG0361_RS114710 | -
N-Acetylneuraminate 9-Phosphate Pyruvate-Lyase (Pyruvate-Phosphorylating) | N-acetyl-D-mannosamine 6-phosphate(2-) + H2O + Phosphoenolpyruvate → N-Acetylneuraminate 9-phosphate + phosphate | cytosol | 2.5.1.57 | WP_000578149.1 | -
N-acetylmannosamine 6-phosphate epimerase | N-acetyl-D-mannosamine 6-phosphate(2-) ⇌ N-acetyl-D-glucosamine 6-phosphate(2-) | cytosol | 5.1.3.9 | WP_001120330.1 or SAG0361_RS114675 | -
N-Acetylglucosamine-6-Phosphate Deacetylase | N-acetyl-D-glucosamine 6-phosphate(2-) + H2O → Acetate + D-Glucosamine 6-phosphate | cytosol | 3.5.1.25 | nagA [WP_000170470.1] or SAG0361_RS118835 | -
Glucosamine-6-Phosphate Deaminase | D-Glucosamine 6-phosphate + H2O → D-Fructose 6-phosphate + Ammonium | cytosol | 3.5.99.6 | WP_001263956.1 or SAG0361_RS115805 | -
Glutamine-Fructose-6-Phosphate Transaminase | D-Fructose 6-phosphate + L-glutamine → D-Glucosamine 6-phosphate + L-glutamate | cytosol | 2.6.1.16 | 1154952.3.1134.peg | -
CMP Sialic Acid Synthase | N-acetylneuraminate + CTP → CMP-N-acetyl-beta-neuraminate(2-) + Diphosphate | cytosol | 2.7.7.43 | SAG0361_RS110880 | -
UDP-N-Acetylglucosamine 4-Epimerase | UDP-N-acetyl-alpha-D-glucosamine(2-) ⇌ UDP-N-acetyl-D-galactosamine(2-) | cytosol | 5.1.3.7 | SAG0361_RS118475 | -
UDP-N-acetylglucosamine 1-carboxyvinyltransferase (EC 2.5.1.7) | Phosphoenolpyruvate + UDP-N-acetyl-alpha-D-glucosamine(2-) ⇌ phosphate + UDP-N-acetyl-3-O-(1-carboxyvinyl)-D-glucosamine | cytosol | 2.5.1.7 | WP_001226242.1 or murA [WP_000357877.1] or SAG0361_RS115600 or SAG0361_RS115485 | -
UDPglucosamine 4-epimerase | UDP-glucosamine ⇌ UDP-galactosamine | cytosol | - | SAG0361_RS118475 | -

Genes: SAG0361_RS110760, SAG0361_RS115145, WP_000077184.1, WP_000385649.1, SAG0361_RS119815, WP_000385648.1, WP_000578149.1, WP_000262516.1, SAG0361_RS110865, WP_000654092.1, SAG0361_RS114705, nagA, SAG0361_RS118835, SAG0361_RS116265, WP_001120330.1, SAG0361_RS114675, SAG0361_RS114710, SAG0361_RS110880, SAG0361_RS118475, WP_001263956.1, SAG0361_RS115805, 1154952.3.1134.peg, SAG0361_RS110870, WP_000717639.1, WP_001226242.1, murA, SAG0361_RS115600, SAG0361_RS115485, 1154952.3.1748_5_4.peg

Subsystem: Aminosugar metabolism